Nicotinate and nicotinamide metabolism in Streptococcus equi subsp. zooepidemicus
Subsystem of KBase model GCF_000026605.1, a genome-scale metabolic model of Streptococcus equi subsp. zooepidemicus. It holds 12 reactions and 7 genes.
The model file names no subsystems; reactions are grouped by the subsystem or pathway that their identifiers have in BiGG, VMH, KEGG or MetaCyc, so a group may be only a fragment of its pathway.

1. Nicotinamide ribonucleotide phosphohydrolase (rxn01670_c0), EC 3.1.3.5
   H2O + Nicotinamide ribonucleotide -> Phosphate + N-Ribosylnicotinamide  (cytosol)
   Genes: SZO_RS04665

2. N-Ribosylnicotinamide:orthophosphate ribosyltransferase (rxn01646_c0), EC 2.4.2.1
   Phosphate + N-Ribosylnicotinamide <-> H+ + Nicotinamide + Ribose 1-phosphate  (cytosol)
   Genes: SZO_RS04280

3. Nicotinamide amidohydrolase (rxn00938_c0), EC 3.5.1.19, 3.5.1.4
   H2O + Nicotinamide -> NH3 + Niacin  (cytosol)
   Genes: SZO_RS08290

4. Nicotinate D-ribonucleoside:orthophosphate ribosyltransferase (rxn01647_c0), EC 2.4.2.1
   Phosphate + Nicotinate D-ribonucleoside <-> H+ + Niacin + Ribose 1-phosphate  (cytosol)
   Genes: SZO_RS04280

5. Nicotinate D-ribonucleotide:diphosphate phosphoribosyltransferase (rxn01265_c0), EC 2.4.2.11
   PPi + Nicotinate ribonucleotide <-> PRPP + Niacin  (cytosol)
   Genes: SZO_RS02185

6. Nicotinate-nucleotide:pyrophosphate phosphoribosyltransferase (carboxylating) (rxn02402_c0), EC 2.4.2.19
   H+ + PRPP + Quinolinate -> CO2 + PPi + Nicotinate ribonucleotide  (cytosol)

7. Nicotinate D-ribonucleotide phosphohydrolase (rxn02400_c0), EC 3.1.3.5
   H2O + Nicotinate ribonucleotide -> Phosphate + Nicotinate D-ribonucleoside  (cytosol)
   Genes: SZO_RS04665

8. ATP:nicotinamide-nucleotide adenylyltransferase (rxn02155_c0), EC 2.7.7.1, 2.7.7.18
   ATP + Nicotinate ribonucleotide <-> PPi + Deamido-NAD  (cytosol)
   Genes: SZO_RS01650

9. deamido-NAD+:ammonia ligase (AMP-forming) (rxn00138_c0), EC 6.3.1.5, 6.3.5.1
   ATP + NH3 + Deamido-NAD -> NAD + PPi + AMP + 2 H+  (cytosol)
   Genes: SZO_RS02190

10. ATP:NAD+ 2'-phosphotransferase (rxn00077_c0), EC 2.7.1.23
   ATP + NAD <-> NADP + ADP + H+  (cytosol)
   Genes: SZO_RS04875

11. L-aspartate:NADP+ oxidoreductase (deaminating) (rxn05117_c0), EC 1.4.1.21
   NADP + L-Aspartate -> NADPH + 2 H+ + Iminoaspartate  (cytosol)

12. glycerone phosphate:iminosuccinate alkyltransferase (cyclizing) (rxn02988_c0), EC 2.5.1.72
   Glycerone-phosphate + Iminoaspartate -> 2 H2O + Phosphate + Quinolinate  (cytosol)

Genes: SZO_RS04665, SZO_RS08290, SZO_RS01650, SZO_RS04280, SZO_RS02185, SZO_RS04875, SZO_RS02190